One subsystem of Model Exported from COBRA Toolbox (segrelab/Prochlorococcus_Model), a genome-scale metabolic model of Prochlorococcus marinus subsp. pastoris str. CCMP1986: 21 reactions and 8 genes.

1. geranylgeranyl-diphosphate:geranylgeranyl-diphosphate geranylgeranyltransferase
   2 Geranylgeranyl diphosphate → Diphosphate + Prephytoene diphosphate  (cytoplasm)
   Genes: COBRAProtein46 [PMM0143] and COBRAProtein244 [PMM0618]

2. prephytoene diphosphate:geranylgeranyl-diphosphate geranylgeranyltransferase
   Prephytoene diphosphate → Diphosphate + 15-cis-Phytoene  (cytoplasm)
   Genes: COBRAProtein46 [PMM0143]

3. 15-cis-phytoene:plastoquinone oxidoreductase
   Plastoquinone + 15-cis-Phytoene ⇌ all-trans-Phytofluene + Plastoquinol  (cytoplasm)
   Genes: COBRAProtein47 [PMM0144]

4. 15-cis-phytoene:acceptor oxidoreductase
   Plastoquinone + all-trans-Phytofluene ⇌ all-trans-zeta-Carotene + Plastoquinol  (cytoplasm)
   Genes: COBRAProtein47 [PMM0144]

5. zeta-Carotene, hydrogen-donor:oxygen oxidoreductase
   Oxygen + all-trans-zeta-Carotene + Plastoquinol ⇌ 2 H2O + Plastoquinone + all-trans-Neurosporene  (cytoplasm)
   Genes: COBRAProtein36 [PMM0115]

6. 15-cis-phytoene:plastoquinone oxidoreductase
   Plastoquinone + 15-cis-Phytoene → Plastoquinol + 15_9-dicis-Phytofluene  (cytoplasm)
   Genes: COBRAProtein47 [PMM0144] and COBRAProtein140 [PMM0339]

7. 15,9'-dicis-phytofluene:plastoquinone oxidoreductase
   Plastoquinone + 15_9-dicis-Phytofluene → Plastoquinol + 9 15 9-tricis-zeta-Carotene  (cytoplasm)
   Genes: COBRAProtein47 [PMM0144] and COBRAProtein140 [PMM0339]

8. 9,15,9'-tricis-zeta-carotene cis-trans-isomerase
   9 15 9-tricis-zeta-Carotene → 9_9-dicis-zeta-Carotene  (cytoplasm)

9. 9,9'-dicis-zeta-carotene:quinone oxidoreductase
   Plastoquinone + 9_9-dicis-zeta-Carotene → Plastoquinol + 7,9,9'-tricis-Neurosporene;  (cytoplasm)
   Genes: COBRAProtein36 [PMM0115]

10. 7,9,9'-tricis-neurosporene:quinone oxidoreductase
   Plastoquinone + 7,9,9'-tricis-Neurosporene; → 7 9 7 9-tetracis-Lycopene + Plastoquinol  (cytoplasm)
   Genes: COBRAProtein36 [PMM0115]

11. 7,9,7,9-tetracis-lycopene cis-trans-isomerase
   7 9 7 9-tetracis-Lycopene ⇌ Lycopene  (cytoplasm)
   Genes: COBRAProtein387 [PMM1115]

12. carotenoid beta-end group lyase
   Lycopene → gamma-Carotene  (cytoplasm)
   Genes: COBRAProtein371 [PMM1064]

13. carotenoid beta-end group lyase
   gamma-Carotene → beta-Carotene  (cytoplasm)
   Genes: COBRAProtein371 [PMM1064]

14. beta-carotene,NADH:oxygen 3-oxidoreductase
   NADH + Oxygen + H+ + beta-Carotene ⇌ H2O + NAD+ + beta-Cryptoxanthin  (cytoplasm)

15. beta-carotene hydroxylase
   NADH + Oxygen + H+ + beta-Cryptoxanthin ⇌ H2O + NAD+ + Zeaxanthin  (cytoplasm)

16. lycopene epsilon cyclase
   Lycopene ⇌ delta-Carotene  (cytoplasm)
   Genes: COBRAProtein249 [PMM0633]

17. carotenoid beta-end group lyase (decyclizing)
   delta-Carotene ⇌ alpha-Carotene  (cytoplasm)
   Genes: COBRAProtein371 [PMM1064]

18. carotenoid psi-end group lyase (decyclizing)
   delta-Carotene ⇌ epsilon-Carotene  (cytoplasm)
   Genes: COBRAProtein249 [PMM0633]

19. Neurosporene, hydrogen-donor:oxygen oxidoreductase
   Oxygen + all-trans-Neurosporene + Plastoquinol → 2 H2O + Plastoquinone + Lycopene  (cytoplasm)
   Genes: COBRAProtein36 [PMM0115]

20. carotenoid beta-end group lyase (decyclizing)
   all-trans-Neurosporene → beta-Zeacarotene  (cytoplasm)
   Genes: COBRAProtein371 [PMM1064]

21. lycopene beta cyclase
   beta-Zeacarotene → 7,8-Dihydro-beta-carotene  (cytoplasm)
   Genes: COBRAProtein371 [PMM1064]

Subsystem: Carotenoid biosynthesis